Latilactobacillus_curvatus_ELA204029_testmultiplegenomes (TheMEMOLab/SalmonMicrobialGenomeAtlas_SMGA): Propanoate metabolism
Organism: Latilactobacillus curvatus
4 reactions and 3 genes.

1. Acylyl-CoA reductase
   H+ + NADPH + acryloyl-CoA(4-) ⇌ NADP+ + Propanoyl-CoA  (cytosol)
   Genes: Latilactobacillus_curvatus_ELA204029__testmultiplegenomes.RAST.CDS.759

2. Phosphate acetyltransferase, EC 2.3.1.222, 2.3.1.8
   phosphate + Propanoyl-CoA → CoA + Propanoyl phosphate  (cytosol)
   Genes: Latilactobacillus_curvatus_ELA204029__testmultiplegenomes.RAST.CDS.738

3. Malonyl CoA pyruvate carboxytransferase
   Malonyl-CoA + Pyruvate ⇌ Acetyl-CoA + Oxaloacetate  (cytosol)

4. 2-Oxobutanoate formate lyase, EC 2.3.1, 2.3.1.54
   2-Oxobutanoate + CoA → Formate + Propanoyl-CoA  (cytosol)
   Genes: Latilactobacillus_curvatus_ELA204029__testmultiplegenomes.RAST.CDS.92

Genes: Latilactobacillus_curvatus_ELA204029__testmultiplegenomes.RAST.CDS.759, Latilactobacillus_curvatus_ELA204029__testmultiplegenomes.RAST.CDS.92, Latilactobacillus_curvatus_ELA204029__testmultiplegenomes.RAST.CDS.738